Pathway: Exopolysaccharide biosynthesis - Bacillus amyloliquefaciens LFB112
KEGG pathway bamf00543
Organism: Bacillus amyloliquefaciens LFB112 (Prokaryotes > Bacteria > Bacilli > Bacillus)
Derived from the reference map by orthology, which does not show that the pathway is active here.
Class: Metabolism > Glycan biosynthesis and metabolism

[Genes]
  U722_17530: UDP-phosphate N-acetylglucosaminyl 1-phosphate transferase [K02851; EC 2.7.8.33, 2.7.8.35]
  U722_00600: serine acetyltransferase [K00640; EC 2.3.1.30]
